Pathway: Sulfur cycle - Streptomyces sp. JL2001
KEGG pathway stjl01320
Organism: Streptomyces sp. JL2001 (Prokaryotes > Bacteria > Actinomycetota > Streptomyces)
Projected from a reference pathway through KEGG orthologs, so not all of it need apply to this organism.
Only part of this genome's gene assignments is listed here.
Class: Pathway map

Sulfur is one of the six most common chemical elements CHNOPS that constitute living organisms. This map shows a biogeochemical cycle of sulfur compounds and how different microorganisms are responsible for chemical transformations under different environments including atmospheric, hydrospheric and lithospheric environments. Details of chemical reactions and responsible enzymes are shown in map00920 for Sulfur metabolism. Here chemical transformations are represented by KEGG modules, including sulfur reduction from elemental sulfur to hydrogen sulfide by sulfur-reducing bacteria and archaea, sulfide oxidation from hydrogen sulfide to elemental sulfur by sulfur-oxidizing phototrophs, sulfur oxidataion from thiosulfate to sulfate by sulfur-oxidizing chemotrophs, dissimilatory sulfate reduction by sulfate-reducing bacteria and archaea, and assimilatory sulfate reduction by both prokaryotes and eukaryotes excluding animals.

Assimilatory sulfate reduction, sulfate => H2S (module M00176, complete in this genome)
(1) Sulfate => Adenylyl sulfate. ATP + Sulfate <=> Diphosphate + Adenylyl sulfate (R00529, EC 2.7.7.4). Catalysed by sulfate adenylyltransferase subunit 2: cysD (ACE1OA_07865), cysD (ACE1OA_11305), cysD (ACE1OA_30920).
(2) Adenylyl sulfate => 3'-Phosphoadenylyl sulfate. ATP + Adenylyl sulfate <=> ADP + 3'-Phosphoadenylyl sulfate (R00509, EC 2.7.1.25). Catalysed by adenylylsulfate kinase: cysC (ACE1OA_07860), cysC (ACE1OA_11310), cysC (ACE1OA_30925).
(3) 3'-Phosphoadenylyl sulfate => Sulfite. Reaction R02021.
(4) Sulfite => Hydrogen sulfide. Reaction R00858 or R00859.

Modules complete in this genome
- Assimilatory sulfate reduction, sulfate => H2S (M00176)
